AGORA2 Bacillus cereus BAG4X2 1: Starch and sucrose metabolism
Organism: Bacillus cereus BAG4X2 1
24 reactions and 23 genes.

1. Alpha-Amylase, Extracellular (Strch1 -> Strch2) (AMY1e)
   8 Water + starch, structure 1 (1,6-{7[1,4-Glc], 4[1,4-Glc]}) => 8 D-glucose + starch, structure 2 (1,6-{2[1,4-Glc], [1,4-Glc]})  (extracellular space)
   MetaNetX MNXR95832

2. Oligo-1, 6-Glucosidase (Strch2 ->Strch3), Extracellular (O16G2e)
   Water + starch, structure 2 (1,6-{2[1,4-Glc], [1,4-Glc]}) => D-glucose + Maltose  (extracellular space)
   MetaNetX MNXR102084

3. Alpha-Amylase, Extracellular (Glygn2 -> Glygn4) (AMY2e)
   glycogen, structure 2 (glycogenin-1,6-{7[1,4-Glc], 4[1,4-Glc]}) + 8 Water => 8 D-glucose + glycogen, structure 4 (glycogenin-1,6-{2[1,4-Glc], [1,4-Glc]})  (extracellular space)
   MetaNetX MNXR95833

4. Oligo-1, 6-Glucosidase (Glygn4 -> Glygn5), Extracellular (O16G1e)
   glycogen, structure 4 (glycogenin-1,6-{2[1,4-Glc], [1,4-Glc]}) + Water => D-glucose + glycogen, structure 5 (glycogenin-2[1,4-Glc])  (extracellular space)
   MetaNetX MNXR102083

5. Glucoamylase, Extracellular (Glygn5 -> Malt) (GAMYe)
   glycogen, structure 5 (glycogenin-2[1,4-Glc]) + Water => Tyr-194 of apo-glycogenin protein (primer for glycogen synthesis) + Maltose  (extracellular space)
   MetaNetX MNXR100033

6. 1,4-beta-D-Glucan glucohydrolase (BGLA), EC 3.2.1.21
   cellobiose + Water => 2 D-glucose  (cytosol)
   Genes: IEA_RS22310 or IEA_RS12970
   MetaNetX MNXR6106

7. beta-glucosidase (methyl-alpha-D-glucoside) (MADGBG), EC 3.2.1.21
   Water + alpha-Methyl-D-glucoside <=> D-glucose + methanol  (cytosol)
   Genes: IEA_RS12970 or IEA_RS22310
   MetaNetX MNXR94312

8. beta-glucosidase (MBDGBG), EC 3.2.1.21
   Water + beta-Methylglucoside <=> D-glucose + methanol  (cytosol)
   Genes: IEA_RS12970 or IEA_RS22310
   MetaNetX MNXR94313

9. Sucrose:sucrose 1F-beta-D-fructosyltransferase (S1FBFRCTSLT)
   2 Sucrose <=> 1F-beta-D-Fructosylsucrose + D-glucose  (cytosol)
   Genes: WP_001110354.1 or IEA_RS25455 or IEA_RS04620 or WP_000658377.1

10. Maltodextrin glucosidase (dextrin) (DEXTRINASE), EC 3.2.1.20
   Dextrin + 5 Water => 6 D-glucose  (cytosol)
   Genes: WP_001044715.1 or IEA_RS07980 or WP_000415210.1
   MetaNetX MNXR94314

11. glycogen synthase (ADPGlc) (GLCS1), EC 2.4.1.21
   ADP alpha-D-glucoside(2-) => ADP + Glycogen + proton  (cytosol)
   Genes: IEA_RS03735
   MetaNetX MNXR80378

12. glycogen phosphorylase (GLCP)
   Glycogen + hydrogenphosphate => D-Glucose 1-phosphate  (cytosol)
   Genes: IEA_RS03740 or WP_000494072.1
   MetaNetX MNXR93939

13. 3 phospho D glyceroyl phosphate alpha D glucose 1 phosphate 6 phosphotransferase (G16BPSi)
   3-Phospho-D-glyceroyl phosphate + D-Glucose 1-phosphate => 3-Phospho-D-glycerate + Alpha-D-Glucose 1,6-bisphosphate  (cytosol)
   Genes: IEA_RS05080

14. Glucose-1-phosphate cytidylyltransferase (EC 2.7.7.33) (G1PCT)
   CTP + D-Glucose 1-phosphate + proton <=> CDPglucose + Diphosphate  (cytosol)
   Genes: IEA_RS11310 or WP_000648794.1
   MetaNetX MNXR71287

15. D Glucose 1 phosphate D glucose 1 phosphate 6 phosphotransferase irreversible (G1PPTi)
   2 D-Glucose 1-phosphate + proton => Alpha-D-Glucose 1,6-bisphosphate + D-glucose  (cytosol)
   Genes: WP_001227497.1

16. Isomaltose 6-alpha-D-glucanohydrolase (ISOMALT), EC 3.2.1.10
   Water + Isomaltose, Brachiose => 2 D-glucose  (cytosol)
   Genes: WP_000415210.1 or WP_001044715.1 or IEA_RS07980
   MetaNetX MNXR93734

17. Maltodextrin glucosidase (maltoheptaose) (MLTG5), EC 3.2.1.1
   Water + maltoheptaose => D-glucose + Maltohexaose  (cytosol)
   Genes: IEA_RS07980 or WP_001044715.1 or WP_000415210.1
   MetaNetX MNXR94230

18. Maltodextrin glucosidase (maltohexaose) (MLTG4), EC 3.2.1.1
   Water + Maltohexaose => D-glucose + maltopentaose  (cytosol)
   Genes: WP_000415210.1 or WP_001044715.1 or IEA_RS07980
   MetaNetX MNXR94229

19. Maltodextrin glucosidase (maltopentaose) (MLTG3), EC 3.2.1.1
   Water + maltopentaose => D-glucose + Maltotetraose  (cytosol)
   Genes: WP_000415210.1 or IEA_RS07980 or WP_001044715.1
   MetaNetX MNXR93798

20. Maltodextrin glucosidase (maltotetraose) (MLTG2), EC 3.2.1.1
   Water + Maltotetraose => D-glucose + maltotriose  (cytosol)
   Genes: WP_000415210.1 or WP_001044715.1 or IEA_RS07980
   MetaNetX MNXR94228

21. Maltodextrin Glucosidase (Maltotriose) (MLTG1), EC 3.2.1.20
   Water + maltotriose => D-glucose + Maltose  (cytosol)
   Genes: WP_000415210.1 or WP_001044715.1 or IEA_RS07980
   MetaNetX MNXR101619

22. Alpha-Glucosidase (MALT), EC 3.2.1.20
   Water + Maltose => 2 D-glucose  (cytosol)
   Genes: (WP_000415210.1 or IEA_RS07980 or WP_001044715.1) or IEA_RS24560
   KEGG R00028; MetaNetX MNXR101350

23. maltose O-acetyltransferase (MALTATr), EC 2.3.1.79
   Acetyl-CoA + Maltose <=> Acetyl-maltose + Coenzyme A  (cytosol)
   Genes: (WP_000845607.1 or IEA_RS04755 or IEA_RS11405 or WP_002049131.1) or IEA_RS15205
   MetaNetX MNXR3392

24. trehalose-6-phosphate hydrolase (TRE6PH), EC 3.2.1.93
   Water + alpha,alpha-Trehalose 6-phosphate => D-Glucose 6-phosphate + D-glucose  (cytosol)
   Genes: IEA_RS25615
   MetaNetX MNXR93690